One subsystem of Path2Models BMID000000141531, a genome-scale metabolic model of Methylotenera sp. (strain 301): 24 reactions and 20 genes.
The model assigns no subsystems; reactions are grouped by the KEGG pathway of their KEGG reaction, so a group may be only a fragment of its pathway. Arrows are two-way because the pipeline did not curate directions.

1. R03898, EC 4.2.1.35
   H2O + citraconate(2-) ⇌ D-erythro-3-methylmalate(2-)  (intracellular)
   Genes: M301_1169 or M301_1171
   KEGG R03898

2. (2R,3S)-3-methylmalate:NAD+ oxidoreductase, EC 1.1.1.85, 1.1.1.n5
   NADH(2-) + CO(2) + 2-oxobutanoate ⇌ D-erythro-3-methylmalate(2-) + NAD(+)  (intracellular)
   Genes: M301_1172
   KEGG R00994

3. 3-Isopropylmalate:NAD+ oxidoreductase, EC 1.1.1.85
   H(+) + NADH(2-) + (2S)-2-isopropyl-3-oxosuccinate(2-) ⇌ NAD(+) + (2R,3S)-3-isopropylmalate(2-)  (intracellular)
   Genes: M301_1172 or MetaCyc_GHRP_1205_MONOMER
   KEGG R04426

4. 3-Isopropylmalate hydro-lyase, EC 4.2.1.33
   (2R,3S)-3-isopropylmalate(2-) ⇌ 2-isopropylmaleate(2-) + H2O  (intracellular)
   Genes: M301_1169 or M301_1171 or MetaCyc_GHRP_1202_MONOMER or MetaCyc_GHRP_1204_MONOMER
   KEGG R04001

5. 2-Isopropylmalate hydro-lyase, EC 4.2.1.33
   (2S)-2-isopropylmalate(2-) ⇌ 2-isopropylmaleate(2-) + H2O  (intracellular)
   Genes: M301_1169 or M301_1171 or MetaCyc_GHRP_1202_MONOMER or MetaCyc_GHRP_1204_MONOMER
   KEGG R03968

6. L-leucine:NAD+ oxidoreductase (deaminating), EC 1.4.1.9
   H(+) + NADH(2-) + NH4(+) + 4-methyl-2-oxopentanoate ⇌ L-leucine zwitterion + H2O + NAD(+)  (intracellular)
   Genes: M301_2151
   KEGG R01088

7. L-Leucine:2-oxoglutarate aminotransferase, EC 2.6.1.42, 2.6.1.6, 2.6.1.67
   4-methyl-2-oxopentanoate + L-glutamate ⇌ L-leucine zwitterion + 2-oxoglutarate  (intracellular)
   Genes: M301_2151 or MetaCyc_GHRP_2197_MONOMER
   KEGG R01090

8. L-Valine:2-oxoglutarate aminotransferase, EC 2.6.1.42, 2.6.1.6
   3-methyl-2-oxobutanoate + L-glutamate ⇌ L-valine zwitterion + 2-oxoglutarate  (intracellular)
   Genes: M301_2151 or M301_1098 or MetaCyc_GHRP_2197_MONOMER
   KEGG R01214

9. L-Isoleucine:2-oxoglutarate aminotransferase, EC 2.6.1.42, 2.6.1.67
   2-oxoglutarate + L-isoleucine zwitterion ⇌ (S)-3-methyl-2-oxovalerate + L-glutamate  (intracellular)
   Genes: M301_2151 or MetaCyc_GHRP_2197_MONOMER
   KEGG R02199

10. (R)-2,3-Dihydroxy-3-methylpentanoate hydro-lyase, EC 4.2.1.9
   H2O + (S)-3-methyl-2-oxovalerate ⇌ (2R,3R)-2,3-dihydroxy-3-methylpentanoate  (intracellular)
   Genes: M301_0382 or MetaCyc_GHRP_401_MONOMER
   KEGG R05070

11. (R)-2,3-Dihydroxy-3-methylpentanoate:NADP+ oxidoreductase (isomerizing), EC 1.1.1.86
   H(+) + (R)-3-hydroxy-3-methyl-2-oxopentanoate + NADPH ⇌ (2R,3R)-2,3-dihydroxy-3-methylpentanoate + NADP(+)  (intracellular)
   Genes: M301_0629
   KEGG R05068

12. (R)-2,3-Dihydroxy-3-methylbutanoate:NADP+ oxidoreductase (isomerizing), EC 1.1.1.86
   H(+) + 3-hydroxy-3-methyl-2-oxobutanoate + NADPH ⇌ NADP(+) + 2,3-dihydroxy-3-methylbutanoate  (intracellular)
   Genes: M301_0629
   KEGG R04440

13. 2,3-Dihydroxy-3-methylbutanoate hydro-lyase, EC 4.2.1.9
   2,3-dihydroxy-3-methylbutanoate ⇌ H2O + 3-methyl-2-oxobutanoate  (intracellular)
   Genes: M301_0382 or MetaCyc_GHRP_401_MONOMER
   KEGG R01209, R04441

14. acetyl-CoA:3-methyl-2-oxobutanoate C-acetyltransferase (thioester-hydrolysing, carboxymethyl-forming), EC 2.3.3.13, 4.1.3.12
   H2O + acetyl-CoA(4-) + 3-methyl-2-oxobutanoate ⇌ H(+) + CoA + (2S)-2-isopropylmalate(2-)  (intracellular)
   Genes: M301_2349 or MetaCyc_GHRP_2400_MONOMER
   KEGG R01213

15. L-Valine:pyruvate aminotransferase, EC 2.6.1.66
   3-methyl-2-oxobutanoate + L-alanine zwitterion ⇌ L-valine zwitterion + pyruvate  (intracellular)
   Genes: M301_1098 or M301_2151
   KEGG R01215

16. pyruvate:2-oxobutanoate acetaldehydetransferase (decarboxylating), EC 2.2.1.6, 4.1.3.18
   H(+) + 2-oxobutanoate + pyruvate ⇌ (S)-2-hydroxy-2-ethyl-3-oxobutanoate + CO(2)  (intracellular)
   Genes: M301_0630 or M301_0631 or MetaCyc_GHRP_650_MONOMER or MetaCyc_GHRP_651_MONOMER
   KEGG R08648

17. (S)-2-Aceto-2-hydroxybutanoate:NADP+ oxidoreductase (isomerizing), EC 1.1.1.86, 5.4.99.3
   (S)-2-hydroxy-2-ethyl-3-oxobutanoate ⇌ (R)-3-hydroxy-3-methyl-2-oxopentanoate  (intracellular)
   Genes: M301_0629
   KEGG R05069

18. pyruvate:pyruvate acetaldehydetransferase (decarboxylating), EC 2.2.1.6, 4.1.3.18
   H(+) + 2 pyruvate ⇌ CO(2) + 2-acetyllactate  (intracellular)
   Genes: M301_0630 or M301_0631 or MetaCyc_GHRP_650_MONOMER or MetaCyc_GHRP_651_MONOMER
   KEGG R00006, R00226

19. 2-Acetolactate methylmutase, EC 1.1.1.86, 5.4.99.3
   3-hydroxy-3-methyl-2-oxobutanoate ⇌ 2-acetyllactate  (intracellular)
   Genes: M301_0629
   KEGG R03052, R05071

20. R01652, EC 1.1.1.85
   H(+) + (2S)-2-isopropyl-3-oxosuccinate(2-) ⇌ CO(2) + 4-methyl-2-oxopentanoate  (intracellular)
   Genes: M301_1172
   KEGG R01652

21. L-Valine:NAD+ oxidoreductase(deaminating), EC 1.4.1.23, 1.4.1.9
   H(+) + NADH(2-) + NH4(+) + 3-methyl-2-oxobutanoate ⇌ L-valine zwitterion + H2O + NAD(+)  (intracellular)
   Genes: M301_1098 or M301_2151
   KEGG R01434

22. L-Isoleucine:NAD+ oxidoreductase(deaminating), EC 1.4.1.9
   H2O + L-isoleucine zwitterion + NAD(+) ⇌ H(+) + NADH(2-) + NH4(+) + (S)-3-methyl-2-oxovalerate  (intracellular)
   Genes: M301_2151
   KEGG R02196

23. L-threonine ammonia-lyase (2-oxobutanoate-forming), EC 4.3.1.19
   NH4(+) + 2-oxobutanoate ⇌ L-threonine zwitterion  (intracellular)
   Genes: M301_0181 or MetaCyc_GHRP_195_MONOMER
   KEGG R00996

24. (R)-2-Methylmalate hydro-lyase, EC 4.2.1.35
   H2O + citraconate(2-) ⇌ D-citramalate(2-)  (intracellular)
   Genes: M301_1169 or M301_1171
   KEGG R03896

Subsystem: Valine, leucine and isoleucine biosynthesis